Plant polysaccharide degradation in Bacteroides fragilis YCH46
Subsystem of AGORA2 Bacteroides fragilis YCH46, a genome-scale metabolic model of Bacteroides fragilis YCH46, version 2.01. It holds 7 reactions and 5 genes.

1. arabinotriose arabinosidase, periplasmatic
   Arabinotriose + 2 Water -> 3 L-arabinose  (periplasm)

2. Arabinoxylan degradation, gut microbiota specific, periplasmatic
   Arabinoxylan + 53 Water -> 18 L-arabinose + 3 D-Galactose + 3 D-glucose + 30 aldehydo-D-xylose  (periplasm)

3. a-galactosidase (melibiose), EC 3.2.1.22
   Water + Melibiose -> D-Galactose + D-glucose  (cytosol)
   Genes: 6666666.58861.peg.4536 or 6666666.58861.peg.1545 or 6666666.58861.peg.607 or 6666666.58861.peg.330 or 6666666.58861.peg.346

4. a-galactosidase (stachyose), EC 3.2.1.22
   Water + Stachyose <-> D-Galactose + Raffinose  (cytosol)
   Genes: 6666666.58861.peg.4536 or 6666666.58861.peg.1545 or 6666666.58861.peg.607 or 6666666.58861.peg.330 or 6666666.58861.peg.346

5. Raffinose galactohydrolase, EC 3.2.1.22
   Water + Raffinose -> D-Galactose + Sucrose  (cytosol)
   Genes: 6666666.58861.peg.4536 or 6666666.58861.peg.1545 or 6666666.58861.peg.607 or 6666666.58861.peg.330 or 6666666.58861.peg.346

6. sucrose hydrolyzing enzyme, EC 3.2.1.26
   Water + Sucrose -> D-Fructose + D-glucose  (cytosol)

7. Xylotetraose degradation
   4 Water + Xylooligosaccharide, xylotetraose -> 4 aldehydo-D-xylose  (cytosol)

Genes: 6666666.58861.peg.4536, 6666666.58861.peg.1545, 6666666.58861.peg.607, 6666666.58861.peg.330, 6666666.58861.peg.346